Ubiquinone and other terpenoid-quinone biosynthesis in Klebsiella pneumoniae subsp pneumoniae DSM 30104
Subsystem of AGORA2 Klebsiella pneumoniae subsp pneumoniae DSM 30104, a genome-scale metabolic model of Klebsiella pneumoniae subsp pneumoniae DSM 30104, version 2.01. It holds 22 reactions and 22 genes.
Reactions are grouped by the subsystem they have in other AGORA2 strains.

- 2-Octaprenyl-3-methyl-6-methoxy-1,4-benzoquinone + NADPH + O2 => H2O + NADP+ + 2-Octaprenyl-3-methyl-5-hydroxy-6-methoxy-1,4-benzoquinone in the cytoplasm. oxidoreductase (EC 1.14.13.-), encoded by WP_009308186.1 or UUU_RS0116445.
- S-Adenosyl-L-methionine + 2-Octaprenyl-3-methyl-5-hydroxy-6-methoxy-1,4-benzoquinone <=> S-Adenosyl-L-homocysteine + Ubiquinone-8 in the cytoplasm. 3-demethylubiquinone-9 3-o-methyltransferase (EC 2.1.1.64), encoded by UUU_RS0121420.
- chorismate => 4-hydroxybenzoate + Pyruvate in the cytoplasm. Chorismate pyruvate lyase (EC 4.1.3.40), encoded by WP_002884807.1 or UUU_RS0113245.
- 4-hydroxybenzoate + all-trans-Octaprenyl diphosphate => 3-Octaprenyl-4-hydroxybenzoate + Diphosphate in the cytoplasm. Hydroxybenzoate octaprenyltransferase (EC 2.5.1.39), encoded by UUU_RS0113250.
- 3-Octaprenyl-4-hydroxybenzoate + H+ => 2-Octaprenylphenol + CO2 in the cytoplasm. Octaprenyl-hydroxybenzoate decarboxylase (EC 4.1.1.-), encoded by UUU_RS00840 or UUU_RS0122830 or UUU_RS0121635 or UUU_RS0123505.
- 2-Octaprenylphenol + H+ + NADPH + O2 => 2-Octaprenyl-6-hydroxyphenol + H2O + NADP+ in the cytoplasm. R04987 (EC 1.14.13.-), encoded by UUU_RS00850.
- 2-Octaprenyl-6-hydroxyphenol + S-Adenosyl-L-methionine => 2-Octaprenyl-6-methoxyphenol + S-Adenosyl-L-homocysteine + H+ in the cytoplasm. 2-octaprenyl-6-hydroxyphenol methylase (EC 2.1.1.222, 2.1.1.64), encoded by UUU_RS0121420.
- 2-Octaprenyl-6-methoxyphenol + O2 => 2-Octaprenyl-6-methoxy-1,4-benzoquinone + H2O in the cytoplasm. 2-octaprenyl-6-methoxyphenol hydroxylase (EC 1.14.13.-), encoded by UUU_RS03440.
- 2-Octaprenyl-6-methoxyphenol + 2 ATP + 3 H2O + NAD+ => 2-Octaprenyl-6-methoxy-1,4-benzoquinol + 2 ADP + 3 H+ + NADH + 2 phosphate in the cytoplasm. 2-octaprenyl-6-methoxyphenol hydroxylase (anaerobic) (EC 1.14.13.-), no gene assigned.
- 2-Octaprenyl-6-methoxy-1,4-benzoquinol + S-Adenosyl-L-methionine => 2-Octaprenyl-3-methyl-6-methoxy- 1,4-benzoquinol + S-Adenosyl-L-homocysteine + H+ in the cytoplasm. 2-Octaprenyl-6-methoxy-benzoquinol methylase (EC 2.1.1.201), no gene assigned.
- 2-Octaprenyl-3-methyl-6-methoxy- 1,4-benzoquinol + 2 ATP + 3 H2O + NAD+ => 2-Octaprenyl-3-methyl-5-hydroxy-6-methoxy-1,4-benzoquinol + 2 ADP + 3 H+ + NADH + 2 phosphate in the cytoplasm. 2-Octaprenyl-3-methyl-6-methoxy-1,4-benzoquinol hydroxylase (anaerobic) (EC 1.14.13.-), no gene assigned.
- 2-Octaprenyl-3-methyl-5-hydroxy-6-methoxy-1,4-benzoquinol + S-Adenosyl-L-methionine => S-Adenosyl-L-homocysteine + H+ + Ubiquinol-8 in the cytoplasm. 3-Dimethylubiquinonol 3-methyltransferase (EC 2.1.1.64), no gene assigned.
- 2-Octaprenylphenol + 2 ATP + 3 H2O + NAD+ => 2-Octaprenyl-6-hydroxyphenol + 2 ADP + 3 H+ + NADH + 2 phosphate in the cytoplasm. 2-Octaprenylphenol hydroxylase (anaerobic), no gene assigned.
- chorismate <=> Isochorismate in the cytoplasm. isochorismate synthase (EC 5.4.99.6), encoded by UUU_RS05165 or UUU_RS10375 or UUU_RS05165 or UUU_RS05165.
- 2-Oxoglutarate + H+ + Isochorismate => 2-Succinyl-5-enolpyruvyl-6-hydroxy-3-cyclohexene-1-carboxylate + CO2 in the cytoplasm. 2-succinyl-5-enolpyruvyl-6-hydroxy-3-cyclohexene-1-carboxylic-acid synthase (EC 2.2.1.9), encoded by WP_004149167.1 or UUU_RS05170.
- 2-Succinyl-5-enolpyruvyl-6-hydroxy-3-cyclohexene-1-carboxylate => 2-Succinyl-6-hydroxy-2,4-cyclohexadiene-1-carboxylate + Pyruvate in the cytoplasm. 2-succinyl-6-hydroxy-2,4-cyclohexadiene-1-carboxylate synthase (EC 4.2.99.20), encoded by WP_025861161.1 or UUU_RS0121465.
- 2-Succinyl-6-hydroxy-2,4-cyclohexadiene-1-carboxylate => H2O + o-Succinylbenzoate in the cytoplasm. O-succinylbenzoate-CoA synthase (EC 4.2.1.-), encoded by WP_004149164.1 or UUU_RS05175.
- ATP + CoA + o-Succinylbenzoate => AMP + Diphosphate + O-Succinylbenzoyl-CoA in the cytoplasm. o-succinylbenzoate-CoA ligase (EC 6.2.1.26), encoded by UUU_RS05180.
- H+ + O-Succinylbenzoyl-CoA => 1,4-Dihydroxy-2-naphthoyl-CoA + H2O in the cytoplasm. 1,4-dihydroxy-2-naphthoyl-CoA synthase, encoded by UUU_RS0121460.
- O-Succinylbenzoyl-CoA => CoA + 1,4-Dihydroxy-2-naphthoate in the cytoplasm. naphthoate synthase (EC 4.1.3.36), encoded by UUU_RS0121460.
- 1,4-Dihydroxy-2-naphthoate + H+ + all-trans-Octaprenyl diphosphate => 2-Demethylmenaquinol 8 + CO2 + Diphosphate in the cytoplasm. 1,4-dihydroxy-2-naphthoate octaprenyltransferase (EC 2.5.1.74), no gene assigned.
- 2-Demethylmenaquinol 8 + S-Adenosyl-L-methionine => S-Adenosyl-L-homocysteine + H+ + Menaquinol 8 in the cytoplasm. S-adenosylmethione:2-demthylmenaquinole methyltransferase (menaquinone 8) (EC 2.1.1.163), no gene assigned.

Genes: WP_009308186.1, UUU_RS0116445, UUU_RS03440, WP_002884807.1, UUU_RS0113245, UUU_RS0121460, UUU_RS0121420, UUU_RS0113250, UUU_RS05165, UUU_RS10375, UUU_RS00850, UUU_RS00840, UUU_RS0122830, UUU_RS0121635, UUU_RS0123505, WP_004149167.1, UUU_RS05170, WP_025861161.1, UUU_RS0121465, UUU_RS05180, WP_004149164.1, UUU_RS05175